Pathway: Cornified envelope formation - Chitinophaga sp. 180180018-2
KEGG pathway chii04382
Organism: Chitinophaga sp. 180180018-2 (Prokaryotes > Bacteria > Bacteroidota > Chitinophaga)
The steps and any description are KEGG's general ones. This genome's genes are matched to them by orthology.
Only part of this genome's gene assignments is listed here.
Class: Organismal Systems > Development and regeneration

Genes:
- xynC (UNH65_22945): glucosylceramidase [K01201; EC 3.2.1.45]
